# Cardiolipin Biosynthesis CL(14:0/i-17:0/i-21:0/24:0) (SMP0634870)

Organism: Rattus norvegicus
Category: Metabolite Pathway / Metabolic
Propagated by homology from SMP0203965

## Summary
Cardiolipin (CL) is an important component of the inner mitochondrial membrane where it constitutes about 20% of the total lipid composition. It is essential for the optimal function of numerous enzymes that are involved in mitochondrial energy metabolism (Wikipedia). Cardiolipin biosynthesis occurs mainly in the mitochondria, but there also exists an alternative synthesis route for CDP-diacylglycerol that takes place in the endoplasmic reticulum. This second route may supplement this pathway. All membrane-localized enzymes are coloured dark green in the image. First, dihydroxyacetone phosphate (or glycerone phosphate) from glycolysis is used by the cytosolic enzyme glycerol-3-phosphate dehydrogenase [NAD(+)] to synthesize sn-glycerol 3-phosphate. Second, the mitochondrial outer membrane enzyme glycerol-3-phosphate acyltransferase esterifies an acyl-group to the sn-1 position of sn-glycerol 3-phosphate to form 1-acyl-sn-glycerol 3-phosphate (lysophosphatidic acid or LPA). Third, the enzyme 1-acyl-sn-glycerol-3-phosphate acyltransferase converts LPA into phosphatidic acid (PA or 1,2-diacyl-sn-glycerol 3-phosphate) by esterifying an acyl-group to the sn-2 position of the glycerol backbone. PA is then transferred to the inner mitochondrial membrane to continue cardiolipin synthesis. Fourth, magnesium-dependent phosphatidate cytidylyltransferase catalyzes the conversion of PA into CDP-diacylglycerol. Fifth, CDP-diacylglycerol--glycerol-3-phosphate 3-phosphatidyltransferase synthesizes phosphatidylglycerophosphate (PGP). Sixth, phosphatidylglycerophosphatase and protein-tyrosine phosphatase dephosphorylates PGP to form phosphatidylglycerol (PG). Last, cardiolipin synthase catalyzes the synthesis of cardiolipin by transferring a phosphatidyl group from a second CDP-diacylglycerol to PG. It requires a divalent metal cation cofactor.

## References
PMID 15057822, PMID 22673903, PMID 15489334, PMID 15632090